AGORA2 Salmonella enterica subsp enterica serovar Enteritidis str CDC 2010K 1559: Citric acid cycle
Organism: Salmonella enterica subsp enterica serovar Enteritidis str CDC 2010K 1559
22 reactions and 33 genes.

1. aconitase (half-reaction A, Citrate hydro-lyase) (ACONTa), EC 4.2.1.3
   Citrate ⇌ cis-Aconitate + Water  (cytosol)
   Genes: SEEE1559_RS29215 or (SEEE1559_RS34740 and SEEE1559_RS34740)

2. aconitase (half-reaction B, Isocitrate hydro-lyase) (ACONTb), EC 4.2.1.3
   cis-Aconitate + Water ⇌ Isocitrate  (cytosol)
   Genes: SEEE1559_RS29215 or (SEEE1559_RS34740 and SEEE1559_RS34740)

3. isocitrate dehydrogenase NAD irreversible (ICDHxi)
   Isocitrate + Nicotinamide adenine dinucleotide → 2-Oxoglutarate + Carbon dioxide + Nicotinamide adenine dinucleotide - reduced  (cytosol)

4. 2-oxoglutarate dehydrogenase (r0163c), EC 1.2.4.2
   2-Oxoglutarate + proton + Thiamine diphosphate → 3-Carboxy-1-hydroxypropyl-ThPP + Carbon dioxide  (cytosol)
   Genes: 886718.3.1041_13.peg or 886718.3.1880_12.peg or 886718.3.1881_11.peg

5. 3-Carboxy-1-hydroxypropyl-ThPP:lipoamide (3CARLPDH), EC 1.2.4.2
   3-Carboxy-1-hydroxypropyl-ThPP + lipoamide ⇌ S-Succinyldihydrolipoamide + Thiamine diphosphate  (cytosol)
   Genes: 886718.3.1041_13.peg or 886718.3.1880_12.peg or 886718.3.1881_11.peg

6. Isocitrate Dehydrogenase (NADP) (ICDHy), EC 1.1.1.42
   Isocitrate + Nicotinamide adenine dinucleotide phosphate → 2-Oxoglutarate + Carbon dioxide + Nicotinamide adenine dinucleotide phosphate - reduced  (cytosol)
   Genes: 886718.3.2068_7.peg

7. Isocitrate lyase (ICL), EC 4.1.3.1
   Isocitrate → glyoxylate + Succinate  (cytosol)
   Genes: 886718.3.4678_41.peg

8. succinate dehydrogenase (SUCD1i)
   Flavin adenine dinucleotide oxidized + Succinate → Flavin adenine dinucleotide reduced + Fumarate  (cytosol)

9. fumarate reductase (FRD2), EC 1.3.99.1
   Fumarate + Menaquinol 8 → Menaquinone 8 + Succinate  (cytosol)
   Genes: 886718.3.3033_24.peg or 886718.3.3034_26.peg

10. succinate dehydrogenase (irreversible) (menaquinone8) (SUCDimq)
   Menaquinone 8 + Succinate → Fumarate + Menaquinol 8  (cytosol)
   Genes: 886718.3.1884_33.peg or 886718.3.1885_29.peg

11. fumarate reductase (FRD3), EC 1.3.99.1
   2-Demethylmenaquinol 8 + Fumarate → 2-Demethylmenaquinone 8 + Succinate  (cytosol)
   Genes: 886718.3.3033_24.peg or 886718.3.3034_26.peg

12. succinate dehydrogenase (irreversible) (SUCDi), EC 1.3.5.2
   Ubiquinone-8 + Succinate → Fumarate + Ubiquinol-8  (cytosol)
   Genes: 886718.3.1884_33.peg or 886718.3.1885_29.peg

13. fumarate reductase (FRD7), EC 1.3.99.1
   Fumarate + Ubiquinol-8 → Ubiquinone-8 + Succinate  (cytosol)

14. succinyl-CoA synthetase (ADP-forming) (SUCOAS), EC 6.2.1.5
   ATP + Coenzyme A + Succinate ⇌ ADP + hydrogenphosphate + Succinyl-CoA  (cytosol)
   Genes: 886718.3.1878_20.peg or 886718.3.1879_21.peg

15. succinyl-CoA:enzyme N6-(dihydrolipoyl)lysine S-succinyltransferase, irreversible (r0556ci)
   dihydrolipoamide + Succinyl-CoA → S-Succinyldihydrolipoamide + Coenzyme A  (cytosol)
   Genes: 886718.3.1041_13.peg or 886718.3.1880_12.peg or 886718.3.1881_11.peg

16. Fumarase (FUM), EC 4.2.1.2
   Fumarate + Water ⇌ L-malate  (cytosol)
   Genes: 886718.3.2505_36.peg or 886718.3.2506_34.peg or 886718.3.3048_36.peg or 886718.3.3073_35.peg

17. Malate Dehydrogenase (MDH), EC 1.1.1.299, 1.1.1.37
   L-malate + Nicotinamide adenine dinucleotide ⇌ proton + Nicotinamide adenine dinucleotide - reduced + Oxaloacetate  (cytosol)
   Genes: 886718.3.3253_38.peg

18. Oxaloacetate synthase, reversible (OAASr), EC 2.3.3.1, 2.3.3.3, 4.1.3.7
   Citrate + Coenzyme A + proton ⇌ Acetyl-CoA + Water + Oxaloacetate  (cytosol)
   Genes: 886718.3.1886.peg

19. phosphoenolpyruvate carboxykinase (PPCK), EC 4.1.1.49
   ATP + Oxaloacetate → ADP + Carbon dioxide + Phosphoenolpyruvate  (cytosol)
   Genes: SEEE1559_RS29785

20. malic enzyme (NAD) (ME1), EC 1.1.1.38
   L-malate + Nicotinamide adenine dinucleotide → Carbon dioxide + Nicotinamide adenine dinucleotide - reduced + Pyruvate  (cytosol)
   Genes: SEEE1559_RS35565

21. Citrate Lyase (CITL), EC 4.1.3.6
   Citrate → Acetate + Oxaloacetate  (cytosol)
   Genes: (SEEE1559_RS28725 or SEEE1559_RS45825) or (SEEE1559_RS28730 or SEEE1559_RS45820) or (SEEE1559_RS45830 or SEEE1559_RS28720)

22. succinate dehyrdogenase (SUCD4), EC 1.3.99.1
   Flavin adenine dinucleotide reduced + Ubiquinone-8 ⇌ Flavin adenine dinucleotide oxidized + Ubiquinol-8  (cytosol)
   Genes: ((SEEE1559_RS38530 or SEEE1559_RS33140) and (SEEE1559_RS33145 or SEEE1559_RS38525)) or SEEE1559_RS33155 or SEEE1559_RS33150